Path2Models BMID000000141899: Ubiquinone and other terpenoid-quinone biosynthesis
Organism: Clostridium sp. (strain SY8519)
9 reactions and 9 genes.
The model assigns no subsystems; reactions are grouped by the KEGG pathway of their KEGG reaction, so a group may be only a fragment of its pathway. Arrows are two-way because the pipeline did not curate directions.

1. 2-polyprenylphenol,NADPH:oxygen oxidoreductase (6-hydroxylating) (MNXR18370_i)
   H2O + NADP(+) + 2-Polyprenyl-6-hydroxyphenol <-> H(+) + dioxygen + 2-Polyprenylphenol + NADPH  (intracellular)
   Genes: CXIVA_19390

2. 4-hydroxy-3-polyprenylbenzoate carboxy-lyase (MNXR59754_i), EC 4.1.1.-
   H(+) + 4-Hydroxy-3-polyprenylbenzoate <-> CO(2) + 2-Polyprenylphenol  (intracellular)
   Genes: CXIVA_05870 or CXIVA_05890

3. 3-octaprenyl-4-hydroxybenzoate carboxy-lyase (MNXR3978_i), EC 4.1.1.-
   H(+) + 4-hydroxy-3-octaprenylbenzoate <-> CO(2) + 2-octaprenylphenol  (intracellular)
   Genes: CXIVA_05870 or CXIVA_05890 or MetaCyc_GHDR_2353_MONOMER

4. R04987 (MNXR15867_i), EC 1.14.13.-
   3-(all-trans-octaprenyl)benzene-1,2-diol + H2O + NADP(+) <-> H(+) + 2-octaprenylphenol + dioxygen + NADPH  (intracellular)
   Genes: CXIVA_19390 or MetaCyc_GHDR_1985_MONOMER

5. all-trans-polyprenyl diphosphate:1,4-dihydroxy-2-naphthoate polyprenyltransferase (MNXR59899_i), EC 2.5.1.74
   1,4-dihydroxy-2-naphthoate + all-trans-Octaprenyl diphosphate <-> diphosphate(3-) + CO(2) + 2-Demethylmenaquinone  (intracellular)
   Genes: CXIVA_23830

6. R06858 (MNXR60301_i), EC 2.5.1.-
   1,4-dihydroxy-2-naphthoate + Phytyl diphosphate <-> diphosphate(3-) + CO(2) + demethylphylloquinone  (intracellular)
   Genes: CXIVA_23830

7. all-trans-octaprenyl-diphosphate:4-hydroxybenzoate 3-octaprenyltransferase (MNXR55621_i), EC 2.5.1.-, 2.5.1.39
   4-hydroxybenzoate + all-trans-Octaprenyl diphosphate <-> diphosphate(3-) + 4-hydroxy-3-octaprenylbenzoate  (intracellular)

8. L-tyrosine:2-oxoglutarate aminotransferase (MNXR32524_i), EC 2.6.1.1, 2.6.1.5, 2.6.1.57, 2.6.1.9
   2-oxoglutarate + L-tyrosine zwitterion <-> 3-(4-hydroxyphenyl)pyruvate + L-glutamate  (intracellular)
   Genes: CXIVA_08910 or CXIVA_19770 or CXIVA_16580

9. S-adenosyl-L-methionine:3-(all-trans-octaprenyl)benzene-1,2-diol 2-O-methyltransferase (MNXR3953_i), EC 2.1.1.222, 2.1.1.64
   H(+) + 2-methoxy-6-(all-trans-octaprenyl)phenol + S-adenosyl-L-homocysteine <-> S-adenosyl-L-methionine + 3-(all-trans-octaprenyl)benzene-1,2-diol  (intracellular)

Genes: CXIVA_19390, MetaCyc_GHDR_1985_MONOMER, CXIVA_05870, CXIVA_05890, MetaCyc_GHDR_2353_MONOMER, CXIVA_23830, CXIVA_08910, CXIVA_19770, CXIVA_16580